One subsystem of AGORA2 Enterococcus faecalis SF100, a genome-scale metabolic model of Enterococcus faecalis SF100, version 2.01: 16 reactions and 12 genes.

- cytosine + H2O + H+ => Ammonium + uracil in the cytosol. Cytosine Deaminase (EC 3.5.4.1), encoded by UKY_RS06465 or UKY_RS09720 or UKY_RS09715 or UKY_RS06520. Rhea 20608; KEGG R00974; MetaNetX MNXR96927.
- phosphate + Uridine <=> alpha-D-Ribose 1-phosphate + uracil in the cytosol. Pyrimidine-Nucleoside Phosphorylase (Uracil) (EC 2.4.2.2, 2.4.2.3), encoded by UKY_RS05695. Rhea 24391; KEGG R01876; MetaNetX MNXR103377.
- cytosine + alpha-D-Ribose 1-phosphate <=> Cytidine + phosphate in the cytosol. pyrimidine nucleoside phosphorylase cytosine (EC 2.4.2.2), encoded by UKY_RS05695. MetaNetX MNXR4547.
- Cytidine + H2O + H+ => Ammonium + Uridine in the cytosol. Cytidine Deaminase (EC 3.5.4.5), encoded by UKY_RS05705. Rhea 16072; KEGG R01878; MetaNetX MNXR97039.
- dCMP + H2O + H+ <=> dUMP + Ammonium in the cytosol. DCMP Deaminase (EC 3.5.4.12), encoded by UKY_RS15805. Rhea 22927; KEGG R01663; MetaNetX MNXR97185.
- dUMP + H2O => Deoxyuridine + phosphate in the cytosol. 5-Nucleotidase (dUMP) (EC 3.1.3.5, 3.1.3.89), encoded by UKY_RS05305. Rhea 29358; KEGG R02102; MetaNetX MNXR102028.
- (S)-dihydroorotate + NAD+ => H+ + NADH + Orotate in the cytosol. NAD dependent dihydoorotic acid dehydrogenase, encoded by 1158654.3.1708_11.peg or 1158654.3.1709_10.peg.
- 5,6-dihydrouracil + H2O => N-carbamoyl-beta-alaninate + H+ in the cytosol. Dihydropyrimidinase (5, 6-Dihydrouracil) (EC 3.5.2.2), encoded by UKY_RS16265. Rhea 16124; KEGG R02269; MetaNetX MNXR97432.
- 5,6-dihydrothymine + H2O => 3-Ureidoisobutyrate + H+ in the cytosol. Dihydropyrimidinase (Dihydrothymine) (EC 3.5.2.2), encoded by UKY_RS16265. MetaNetX MNXR97433.
- dUTP + H2O => dUMP + H+ + Diphosphate in the cytosol. DUTP Diphosphatase (EC 3.6.1.-, 3.6.1.23, 3.6.1.9), encoded by UKY_RS05200. Rhea 10251; KEGG R02100; MetaNetX MNXR97822.
- 5-Methylcytosine + H2O + H+ => Ammonium + Thymine in the cytosol. 5-Methylcytosine aminohydrolase (EC 3.5.4.1), encoded by UKY_RS09720 or UKY_RS06465 or UKY_RS06520 or UKY_RS09715. MetaNetX MNXR83288.
- H2O + UMP => phosphate + Uridine in the cytosol. 5-Nucleotidase (UMP) (EC 3.1.3.5), encoded by UKY_RS05305. Rhea 29362; KEGG R00963; MetaNetX MNXR102032.
- dCMP + H2O => Deoxycytidine + phosphate in the cytosol. 5-Nucleotidase (dCMP) (EC 3.1.3.5, 3.1.3.89), encoded by UKY_RS05305. Rhea 29366; KEGG R01664; MetaNetX MNXR102033.
- Deoxycytidine + H2O + H+ => Deoxyuridine + Ammonium in the cytosol. Deoxycytidine Deaminase (EC 3.5.4.5), encoded by UKY_RS05705. Rhea 13436; KEGG R02485; MetaNetX MNXR97207.
- CMP + H2O => Cytidine + phosphate in the cytosol. 5-Nucleotidase (CMP) (EC 3.1.3.5, 3.1.3.91), encoded by UKY_RS05305. Rhea 29370; KEGG R00511; MetaNetX MNXR102034.
- dTMP + H2O => phosphate + Thymidine in the cytosol. 5-Nucleotidase (dTMP) (EC 3.1.3.35, 3.1.3.5, 3.1.3.89), encoded by UKY_RS05305. Rhea 11083; KEGG R01569; MetaNetX MNXR102035.

Subsystem: Pyrimidine catabolism